One subsystem of Microcystis_aeruginosa_PCC_9809_net_KBase_model (jackmeersman/ComputationalBiologyResearch), a genome-scale metabolic model of Microcystis aeruginosa PCC 9809: 6 reactions and 15 genes.
The model file names no subsystems; reactions are grouped by the subsystem or pathway that their identifiers have in BiGG, VMH, KEGG or MetaCyc, so a group may be only a fragment of its pathway.

1. 5 oxo L proline amidohydrolase ATP hydrolysing, EC 3.5.2.9
   2 H2O + ATP + 5-Oxoproline => ADP + Phosphate + L-Glutamate + H+  (cytosol_0)
   Genes: kb|g.24956.CDS.3413 or kb|g.24956.CDS.5218 or kb|g.24956.CDS.2349

2. glutathione gamma glutamylaminopeptidase, EC 2.3.2.2, 3.4.19.13
   H2O + GSH <=> L-Glutamate + Cys-Gly  (cytosol_0)
   Genes: kb|g.24956.CDS.3226

3. L cysteinylglycine dipeptidase, EC 3.4.11.1, 3.4.11.2, 3.4.11.23
   H2O + Cys-Gly <=> Glycine + L-Cysteine  (cytosol_0)
   Genes: ((kb|g.24956.CDS.650 or kb|g.24956.CDS.2222)) or ((kb|g.24956.CDS.2372)) or ((kb|g.24956.CDS.4218)) or ((kb|g.24956.CDS.4218))

4. gamma-L-Glutamyl-L-cysteine:glycine ligase (ADP-forming), EC 6.3.2.3
   ATP + Glycine + gamma-Glutamylcysteine => ADP + Phosphate + GSH + H+  (cytosol_0)
   Genes: kb|g.24956.CDS.994

5. glutathione:NADP+ oxidoreductase, EC 1.6.4.2, 1.8.1.7
   NADP + 2 GSH <=> NADPH + H+ + Oxidized glutathione  (cytosol_0)
   Genes: kb|g.24956.CDS.3940

6. Thiosulfate:thiol sulfurtransferase, EC 2.8.1.3
   2 GSH + H2S2O3 <=> H+ + Sulfite + Oxidized glutathione + H2S  (cytosol_0)
   Genes: kb|g.24956.CDS.35 or kb|g.24956.CDS.1279 or kb|g.24956.CDS.3709 or kb|g.24956.CDS.551 or kb|g.24956.CDS.2343

Genes: kb|g.24956.CDS.994, kb|g.24956.CDS.650, kb|g.24956.CDS.2222, kb|g.24956.CDS.2372, kb|g.24956.CDS.4218, kb|g.24956.CDS.3226, kb|g.24956.CDS.3940, kb|g.24956.CDS.3413, kb|g.24956.CDS.5218, kb|g.24956.CDS.2349, kb|g.24956.CDS.35, kb|g.24956.CDS.1279, kb|g.24956.CDS.3709, kb|g.24956.CDS.551, kb|g.24956.CDS.2343

Subsystem: Glutathione metabolism